Cardiolipin Biosynthesis CL(20:4(5Z,8Z,11Z,14Z)/16:0/20:4(5Z,8Z,11Z,14Z)/18:1(9Z)) (SMP0079778, PW080794)

Organism: Bos taurus
Category: Metabolic

Description
Cardiolipin (CL) is an important component of the inner mitochondrial membrane where it constitutes about 20% of the total lipid composition. It is essential for the optimal function of numerous enzymes that are involved in mitochondrial energy metabolism. (Wikipedia) Cardiolipin biosynthesis occurs mainly in the mitochondria, but there also exists an alternative synthesis route for CDP-diacylglycerol that takes place in the endoplasmic reticulum. This second route may supplement this pathway. All membrane-localized enzymes are coloured dark green in the image. First, dihydroxyacetone phosphate (or glycerone phosphate) from glycolysis is used by the cytosolic enzyme glycerol-3-phosphate dehydrogenase [NAD(+)] to synthesize sn-glycerol 3-phosphate. Second, the mitochondrial outer membrane enzyme glycerol-3-phosphate acyltransferase esterifies an acyl-group to the sn-1 position of sn-glycerol 3-phosphate to form 1-acyl-sn-glycerol 3-phosphate (lysophosphatidic acid or LPA). Third, the enzyme 1-acyl-sn-glycerol-3-phosphate acyltransferase converts LPA into phosphatidic acid (PA or 1,2-diacyl-sn-glycerol 3-phosphate) by esterifying an acyl-group to the sn-2 position of the glycerol backbone. PA is then transferred to the inner mitochondrial membrane to continue cardiolipin synthesis. Fourth, magnesium-dependent phosphatidate cytidylyltransferase catalyzes the conversion of PA into CDP-diacylglycerol. Fifth, CDP-diacylglycerol--glycerol-3-phosphate 3-phosphatidyltransferase synthesizes phosphatidylglycerophosphate (PGP). Sixth, phosphatidylglycerophosphatase and protein-tyrosine phosphatase dephosphorylates PGP to form phosphatidylglycerol (PG). Last, cardiolipin synthase catalyzes the synthesis of cardiolipin by transferring a phosphatidyl group from a second CDP-diacylglycerol to PG. It requires a divalent metal cation cofactor.

Proteins
Glycerol-3-phosphate dehydrogenase [NAD(+)], cytoplasmic (GPD1, Q5EA88); Phosphatidate cytidylyltransferase 2 (CDS2, A0JNC1); Dihydroxyacetone phosphate acyltransferase (GNPAT, A4IF87); CDP-diacylglycerol--glycerol-3-phosphate 3-phosphatidyltransferase, mitochondrial (PGS1, Q2KJ28); CRLS1 protein (CRLS1, A5PJS7); Protein tyrosine phosphatase, mitochondrial 1 (PTPMT1, Q2NKZ7); 1-acyl-sn-glycerol-3-phosphate acyltransferase delta (AGPAT4, Q5E9R2)

Metabolites
Arachidonyl-CoA; CDP-DG(20:4(5Z,8Z,11Z,14Z)/16:0); CDP-DG(20:4(5Z,8Z,11Z,14Z)/18:1(9Z)); CL(20:4(5Z,8Z,11Z,14Z)/16:0/20:4(5Z,8Z,11Z,14Z)/18:1(9Z)); Coenzyme A; Cytidine monophosphate; Cytidine triphosphate; Dihydroxyacetone phosphate; Glycerol 3-phosphate; Hydrogen Ion; LPA(20:4(5Z,8Z,11Z,14Z)/0:0); NAD; NADH; PA(20:4(5Z,8Z,11Z,14Z)/16:0); PG(20:4(5Z,8Z,11Z,14Z)/16:0); PGP(20:4(5Z,8Z,11Z,14Z)/16:0); Palmityl-CoA; Phosphate; Pyrophosphate; Water

Reactions
1. NADH + Dihydroxyacetone phosphate + Hydrogen Ion => NAD + Glycerol 3-phosphate; catalyst: Glycerol-3-phosphate dehydrogenase [NAD(+)], cytoplasmic (GPD1)
2. Arachidonyl-CoA + Glycerol 3-phosphate => Coenzyme A + LPA(20:4(5Z,8Z,11Z,14Z)/0:0); catalyst: Dihydroxyacetone phosphate acyltransferase (GNPAT)
3. LPA(20:4(5Z,8Z,11Z,14Z)/0:0) + Palmityl-CoA => Coenzyme A + PA(20:4(5Z,8Z,11Z,14Z)/16:0); catalyst: 1-acyl-sn-glycerol-3-phosphate acyltransferase delta (AGPAT4)
4. Transport: PA(20:4(5Z,8Z,11Z,14Z)/16:0) [Mitochondrial Outer Membrane] => PA(20:4(5Z,8Z,11Z,14Z)/16:0) [Mitochondrial Inner Membrane]
5. Cytidine triphosphate + PA(20:4(5Z,8Z,11Z,14Z)/16:0) => Pyrophosphate + CDP-DG(20:4(5Z,8Z,11Z,14Z)/16:0); catalyst: Phosphatidate cytidylyltransferase 2 (CDS2); EC 2.7.7.41
6. Glycerol 3-phosphate + CDP-DG(20:4(5Z,8Z,11Z,14Z)/16:0) => Cytidine monophosphate + PGP(20:4(5Z,8Z,11Z,14Z)/16:0); catalyst: CDP-diacylglycerol--glycerol-3-phosphate 3-phosphatidyltransferase, mitochondrial (PGS1); EC 2.7.8.5
7. Water + PGP(20:4(5Z,8Z,11Z,14Z)/16:0) => PG(20:4(5Z,8Z,11Z,14Z)/16:0) + Phosphate; catalyst: Protein tyrosine phosphatase, mitochondrial 1 (PTPMT1)
8. CDP-DG(20:4(5Z,8Z,11Z,14Z)/18:1(9Z)) + PG(20:4(5Z,8Z,11Z,14Z)/16:0) => Cytidine monophosphate + CL(20:4(5Z,8Z,11Z,14Z)/16:0/20:4(5Z,8Z,11Z,14Z)/18:1(9Z)); catalyst: CRLS1 protein (CRLS1)

Linked pathways
Glycolysis via Dihydroxyacetone phosphate